gapfilled_cpd00201_c0 (C-CoMP-STC/GEM-mit1002): Glycerolipid metabolism
Organism: an organism or community that the file does not name
5 reactions and 8 genes.
The model file names no subsystems; reactions are grouped by the subsystem or pathway that their identifiers have in BiGG, VMH, KEGG or MetaCyc, so a group may be only a fragment of its pathway.

- ATP + Glycerol => ADP + H+ + Glycerol-3-phosphate in the cytosol. ATP:glycerol 3-phosphotransferase (EC 2.7.1.30), encoded by 191.
- NAD + Glycerol <=> NADH + H+ + D-Glyceraldehyde in the cytosol. Glycerol:NAD+ oxidoreductase (EC 1.1.1.-, 1.1.1.1, 1.1.1.21), encoded by 616 or 1394 or 3149 or 358 or 1446.
- H2O + NAD + D-Glyceraldehyde => NADH + 2 H+ + Glycerate in the cytosol. D-Glyceraldehyde:NAD+ oxidoreductase (EC 1.2.1.3), encoded by 517 or 3212.
- NAD + 1,3-Propanediol <=> NADH + H+ + 3-Hydroxypropanal in the cytosol. propane-1,3-diol:NAD+ 1-oxidoreductase (EC 1.1.1.202), no gene assigned.
- NAD + Glycerol <=> NADH + H+ + Glycerone in the cytosol. glycerol:NAD+ 2-oxidoreductase (EC 1.1.1.6), no gene assigned.